Arginine biosynthesis - Enterobacter cloacae GGT036
KEGG pathway eclg00220
Organism: Enterobacter cloacae GGT036 (Prokaryotes > Bacteria > Enterobacteria > Enterobacter)
Derived from the reference map by orthology, which does not show that the pathway is active here.
Class: Metabolism > Amino acid metabolism

Ornithine biosynthesis, glutamate => ornithine (module M00028, complete in this genome):
1) L-Glutamate => N-Acetyl-L-glutamate. Acetyl-CoA + L-Glutamate <=> CoA + N-Acetyl-L-glutamate (R00259, EC 2.3.1.1). Catalysed by amino-acid N-acetyltransferase: EC036_35620.
2) N-Acetyl-L-glutamate => N-Acetyl-L-glutamate 5-phosphate. ATP + N-Acetyl-L-glutamate <=> ADP + N-Acetyl-L-glutamate 5-phosphate (R02649, EC 2.7.2.8). Catalysed by acetylglutamate kinase: EC036_43320.
3) N-Acetyl-L-glutamate 5-phosphate => N-Acetyl-L-glutamate 5-semialdehyde. N-Acetyl-L-glutamate 5-semialdehyde + Orthophosphate + NADP+ <=> N-Acetyl-L-glutamate 5-phosphate + NADPH + H+ (R03443, EC 1.2.1.38). Catalysed by N-acetyl-gamma-glutamyl-phosphate reductase: EC036_43330.
4) N-Acetyl-L-glutamate 5-semialdehyde => N-Acetylornithine. N-Acetylornithine + 2-Oxoglutarate <=> N-Acetyl-L-glutamate 5-semialdehyde + L-Glutamate (R02283, EC 2.6.1.11). Catalysed by acetylornithine/N-succinyldiaminopimelate aminotransferase: EC036_41060.
5) N-Acetylornithine => L-Ornithine. N-Acetylornithine + H2O <=> Acetate + L-Ornithine (R00669, EC 3.5.1.16). Catalysed by acetylornithine deacetylase: EC036_43340.

Arginine biosynthesis, ornithine => arginine (module M00844, complete in this genome):
1) Carbamoyl phosphate + L-Ornithine => L-Citrulline. Carbamoyl phosphate + L-Ornithine <=> Orthophosphate + L-Citrulline (R01398, EC 2.1.3.3). Catalysed by ornithine carbamoyltransferase: EC036_04930, EC036_05020.
2) L-Citrulline + L-Aspartate => N-(L-Arginino)succinate. ATP + L-Citrulline + L-Aspartate <=> AMP + Diphosphate + N-(L-Arginino)succinate (R01954, EC 6.3.4.5). Catalysed by argininosuccinate synthase: EC036_39320.
3) N-(L-Arginino)succinate => L-Arginine + Fumarate. N-(L-Arginino)succinate <=> Fumarate + L-Arginine (R01086, EC 4.3.2.1). Catalysed by argininosuccinate lyase: EC036_43310.

Ornithine-ammonia cycle (module M00978, partly present):
1) Ammonia => L-Glutamine. ATP + L-Glutamate + Ammonia <=> ADP + Orthophosphate + L-Glutamine (R00253, EC 6.3.1.2). Catalysed by glutamine synthetase: EC036_44130.
2) L-Glutamine => Carbamoyl phosphate. 2 ATP + L-Glutamine + HCO3- + H2O <=> 2 ADP + Orthophosphate + L-Glutamate + Carbamoyl phosphate (R00575, EC 6.3.5.5). Catalysed by carbamoyl-phosphate synthase large subunit: EC036_06700; carbamoyl-phosphate synthase small subunit: EC036_06690.
3) Carbamoyl phosphate => L-Citrulline. Reaction R01398 (EC036_04930, EC036_05020), as in step 1 of module M00844.
4) L-Citrulline => N-(L-Arginino)succinate. Reaction R01954 (EC036_39320), as in step 2 of module M00844.
5) N-(L-Arginino)succinate => L-Arginine. Reaction R01086 (EC036_43310), as in step 3 of module M00844.
6) L-Arginine => CO2 + Ammonia. Reaction R13308. No gene is listed for this step.

Further reactions:
* N-Acetyl-L-citrulline => L-Citrulline. N-Acetyl-L-citrulline + H2O <=> Acetate + L-Citrulline (R09107, EC 3.5.1.16). Catalysed by acetylornithine deacetylase: EC036_43340.
* Ammonia <=> Carbamoyl phosphate. ATP + Ammonia + HCO3- <=> ADP + Carbamoyl phosphate + H2O (R00150, EC 2.7.2.2). Catalysed by carbamate kinase: EC036_04940, EC036_34220.
* L-Glutamate <=> Ammonia. L-Glutamate + NADP+ + H2O <=> 2-Oxoglutarate + Ammonia + NADPH + H+ (R00248, EC 1.4.1.4). Catalysed by glutamate dehydrogenase (NADP+): EC036_17270.
* L-Arginine <=> L-Citrulline. L-Arginine + H2O <=> L-Citrulline + Ammonia (R00552, EC 3.5.3.6). Catalysed by arginine deiminase: EC036_04950, EC036_38470.
* L-Glutamine => Ammonia. L-Glutamine + H2O <=> L-Glutamate + Ammonia (R00256, EC 3.5.1.2, 6.3.5.5). Catalysed by glutaminase: EC036_21550; carbamoyl-phosphate synthase large subunit: EC036_06700; carbamoyl-phosphate synthase small subunit: EC036_06690.
* Urea <=> Urea-1-carboxylate. ATP + Urea + HCO3- <=> ADP + Orthophosphate + Urea-1-carboxylate (R00774, EC 6.3.4.6). Catalysed by urea/guanidine carboxylase: EC036_19670.
* Urea-1-carboxylate => CO2. Urea-1-carboxylate + H2O <=> 2 CO2 + 2 Ammonia (R00005, EC 3.5.1.54). Catalysed by allophanate hydrolase: EC036_19680.
* Urea => Ammonia + HCO3-. Urea + 2 H2O <=> HCO3- + 2 Ammonia (R13420, EC 3.5.1.5). Catalysed by urease subunit alpha: EC036_37850; urease subunit beta: EC036_37840; urease subunit gamma: EC036_37830.
* 2-Oxoglutarate => L-Glutamate. L-Alanine + 2-Oxoglutarate <=> Pyruvate + L-Glutamate (R00258, EC 2.6.1.2). Catalysed by alanine-synthesizing transaminase: EC036_31210.
* 2-Oxoglutarate => L-Glutamate. L-Aspartate + 2-Oxoglutarate <=> Oxaloacetate + L-Glutamate (R00355, EC 2.6.1.1). Catalysed by aspartate aminotransferase: EC036_14870.

Modules complete in this genome:
* Ornithine biosynthesis, glutamate => ornithine (M00028)
* Arginine biosynthesis, ornithine => arginine (M00844)
